pinoresinol degradation in Serinicoccus marinus
Subsystem of Serinicoccus-marinus (paromita98/RECONSTRUCTION-OF-GENOME-SCALE-METABOLIC-MODEL), a genome-scale metabolic model of Serinicoccus marinus. It holds 3 reactions and 4 genes.

- H+ + NADH + Maleylacetate => NAD + 3-Oxoadipate in the cytosol. 3-oxoadipate:NAD+ oxidoreductase (EC 1.3.1.32), encoded by NZ_CP043808_1_1169361_1170830 or NZ_CP043808_1_118565_117198 or NZ_CP043808_1_1233613_1234986 or NZ_CP043808_1_1243233_1244681. KEGG R02988; MetaNetX MNXR107871.
- H+ + NADPH + Maleylacetate => NADP + 3-Oxoadipate in the cytosol. 3-oxoadipate:NADP+ oxidoreductase (EC 1.3.1.32), encoded by NZ_CP043808_1_1169361_1170830 or NZ_CP043808_1_118565_117198 or NZ_CP043808_1_1233613_1234986 or NZ_CP043808_1_1243233_1244681. KEGG R02989; MetaNetX MNXR107872.
- H+ + NADH + 5-Methylmaleylacetate => NAD + 2-Methyl-3-oxoadipate in the cytosol. maleylacetate reductase (EC 1.3.1.32), encoded by NZ_CP043808_1_1169361_1170830 or NZ_CP043808_1_118565_117198 or NZ_CP043808_1_1233613_1234986 or NZ_CP043808_1_1243233_1244681.